Path2Models BMID000000142382: Glycine, serine and threonine metabolism
Organism: Chlamydia trachomatis K/SotonK1
10 reactions and 15 genes.
The model assigns no subsystems; reactions are grouped by the KEGG pathway of their KEGG reaction, so a group may be only a fragment of its pathway. Arrows are two-way because the pipeline did not curate directions.

reaction | equation | compartment | EC | gene rule | PMID
MNXR4195_i: 2-Phospho-D-glycerate 2,3-phosphomutase | 3-phospho-D-glycerate <=> 2-phospho-D-glycerate | intracellular | 5.4.2.1, 5.4.2.4 | SOTONK1_00767 or MetaCyc_GJU4_763_MONOMER | -
MNXR861_i: ATP:L-aspartate 4-phosphotransferase | ATP + L-aspartate(1-) <=> 4-phosphonato-L-aspartic acid(2-) + ADP | intracellular | 2.7.2.4 | SOTONK1_00380 or MetaCyc_GJU4_383_MONOMER or MetaCyc_GJU4_713_MONOMER | -
MNXR832_i: L-Aspartate-4-semialdehyde:NADP+ oxidoreductase (phosphorylating) | H(+) + 4-phosphonato-L-aspartic acid(2-) + NADPH <=> L-aspartate 4-semialdehyde + NADP(+) + phosphate | intracellular | 1.2.1.11 | SOTONK1_00381 or MetaCyc_GJU4_384_MONOMER | -
MNXR3045_i: L-homoserine:NADP+ oxidoreductase | H(+) + L-aspartate 4-semialdehyde + NADPH <=> L-homoserine zwitterion + NADP(+) | intracellular | 1.1.1.3 | MetaCyc_GJU4_383_MONOMER | -
MNXR2572_i: dihydrolipoylprotein:NAD+ oxidoreductase | H(+) + NADH(2-) + lipoylprotein <=> dihydrolipoylprotein + NAD(+) | intracellular | 1.8.1.4 | SOTONK1_00590 | -
MNXR55550_i: S-aminomethyldihydrolipoylprotein:(6S)-tetrahydrofolate aminomethyltransferase (ammonia-forming) | NH4(+) + dihydrolipoylprotein + (6R)-5,10-methylenetetrahydrofolate <=> (6S)-5,6,7,8-tetrahydrofolate + S(8)-aminomethyldihydrolipoylprotein | intracellular | 2.1.2.10 | SOTONK1_00455 | -
MNXR2619_i: 5,10-Methylenetetrahydrofolate:glycine hydroxymethyltransferase | (6R)-5,10-methylenetetrahydrofolate + H2O + glycine <=> L-serine + (6S)-5,6,7,8-tetrahydrofolate | intracellular | 2.1.2.1 | SOTONK1_00455 or MetaCyc_GJU4_458_MONOMER | -
MNXR58187_i: CDP-diacylglycerol:L-serine 3-phosphatidyltransferase | H(+) + CMP + 3-sn-phosphatidyl-L-serine <=> a CDP-diacylglycerol + L-serine | intracellular | 2.7.8.8 | SOTONK1_00882 or MetaCyc_GJU4_879_MONOMER | -
MNXR5139_i: L-serine hydro-lyase [adding 1-C-(indol-3-yl)glycerol 3-phosphate; L-tryptophan and glyceraldehyde-3-phosphate-forming] | H2O + D-glyceraldehyde 3-phosphate + L-tryptophan zwitterion <=> L-serine + (1S,2R)-1-C-(indol-3-yl)glycerol 3-phosphate(2-) | intracellular | 4.2.1.20 | SOTONK1_00172 or SOTONK1_00173 or MetaCyc_GJU4_176_MONOMER | -
MNXR5465_i: L-Serine:glyoxylate aminotransferase | L-serine + glyoxylate <=> glycine + 3-hydroxypyruvate | intracellular | 2.6.1.45 | SOTONK1_00455 | -